Keratan sulfate biosynthesis in Homo sapiens
Subsystem of blankName (bsc-life/mteapy), a genome-scale metabolic model of Homo sapiens. It holds 59 reactions and 22 genes.

1. MAR07335, EC 2.4.99.6
   CMP-N-acetylneuraminate + l2fn2m2masn → CMP + H+ + keratan sulfate I biosynthesis, precursor 1  (Golgi apparatus)
   Genes: ST3GAL4 or ST3GAL3

2. MAR07336
   keratan sulfate I biosynthesis, precursor 1 + UDP-N-acetylglucosamine → H+ + keratan sulfate I biosynthesis, precursor 2 + UDP  (Golgi apparatus)
   Genes: B3GNT7 or B3GNT2 or B4GAT1 or QTGAL or B3GNT4 or B3GNT8 or B3GNT3

3. MAR07337
   keratan sulfate I biosynthesis, precursor 2 + UDP-galactose → H+ + keratan sulfate I biosynthesis, precursor 3 + UDP  (Golgi apparatus)
   Genes: B4GALT1 or B4GALT2 or B4GALT5 or B4GALT3

4. MAR07338
   keratan sulfate I biosynthesis, precursor 3 + UDP-N-acetylglucosamine → H+ + keratan sulfate I biosynthesis, precursor 4 + UDP  (Golgi apparatus)
   Genes: B3GNT7 or B3GNT2 or B4GAT1 or QTGAL or B3GNT4 or B3GNT8 or B3GNT3

5. MAR07339, EC 2.8.2.-
   keratan sulfate I biosynthesis, precursor 4 + PAPS → H+ + keratan sulfate I biosynthesis, precursor 5 + PAP  (Golgi apparatus)
   Genes: CHST5 or CHST4 or CHST2 or CHST6

6. MAR07340
   keratan sulfate I biosynthesis, precursor 5 + UDP-galactose → H+ + keratan sulfate I biosynthesis, precursor 6 + UDP  (Golgi apparatus)
   Genes: B4GALT1 or B4GALT2 or B4GALT5 or B4GALT3

7. MAR07341
   keratan sulfate I biosynthesis, precursor 6 + UDP-N-acetylglucosamine → H+ + keratan sulfate I biosynthesis, precursor 7 + UDP  (Golgi apparatus)
   Genes: B3GNT7 or B3GNT2 or B4GAT1 or QTGAL or B3GNT4 or B3GNT8 or B3GNT3

8. MAR07342, EC 2.8.2.-
   keratan sulfate I biosynthesis, precursor 7 + PAPS → H+ + keratan sulfate I biosynthesis, precursor 8 + PAP  (Golgi apparatus)
   Genes: CHST5 or CHST4 or CHST2 or CHST6

9. MAR07343
   keratan sulfate I biosynthesis, precursor 8 + UDP-galactose → H+ + keratan sulfate I biosynthesis, precursor 9 + UDP  (Golgi apparatus)
   Genes: B4GALT1 or B4GALT2 or B4GALT5 or B4GALT3

10. MAR07344
   keratan sulfate I biosynthesis, precursor 9 + UDP-N-acetylglucosamine → H+ + keratan sulfate I biosynthesis, precursor 10 + UDP  (Golgi apparatus)
   Genes: B3GNT7 or B3GNT2 or B4GAT1 or QTGAL or B3GNT4 or B3GNT8 or B3GNT3

11. MAR07345, EC 2.8.2.-
   keratan sulfate I biosynthesis, precursor 10 + PAPS → H+ + keratan sulfate I biosynthesis, precursor 11 + PAP  (Golgi apparatus)
   Genes: CHST5 or CHST4 or CHST2 or CHST6

12. MAR07346
   keratan sulfate I biosynthesis, precursor 11 + UDP-galactose → H+ + keratan sulfate I biosynthesis, precursor 12 + UDP  (Golgi apparatus)
   Genes: B4GALT1 or B4GALT2 or B4GALT5 or B4GALT3

13. MAR07347
   keratan sulfate I biosynthesis, precursor 12 + UDP-N-acetylglucosamine → H+ + keratan sulfate I biosynthesis, precursor 13 + UDP  (Golgi apparatus)
   Genes: B3GNT7 or B3GNT2 or B4GAT1 or QTGAL or B3GNT4 or B3GNT8 or B3GNT3

14. MAR07348, EC 2.8.2.-
   keratan sulfate I biosynthesis, precursor 13 + PAPS → H+ + keratan sulfate I biosynthesis, precursor 14 + PAP  (Golgi apparatus)
   Genes: CHST5 or CHST4 or CHST2 or CHST6

15. MAR07349
   keratan sulfate I biosynthesis, precursor 14 + UDP-galactose → H+ + keratan sulfate I biosynthesis, precursor 15 + UDP  (Golgi apparatus)
   Genes: B4GALT1 or B4GALT2 or B4GALT5 or B4GALT3

16. MAR07350
   keratan sulfate I biosynthesis, precursor 15 + UDP-N-acetylglucosamine → H+ + keratan sulfate I biosynthesis, precursor 16 + UDP  (Golgi apparatus)
   Genes: B3GNT7 or B3GNT2 or B4GAT1 or QTGAL or B3GNT4 or B3GNT8 or B3GNT3

17. MAR07351, EC 2.8.2.-
   keratan sulfate I biosynthesis, precursor 16 + PAPS → H+ + keratan sulfate I biosynthesis, precursor 17 + PAP  (Golgi apparatus)
   Genes: CHST5 or CHST4 or CHST2 or CHST6

18. MAR07352
   keratan sulfate I biosynthesis, precursor 17 + UDP-galactose → H+ + keratan sulfate I biosynthesis, precursor 18 + UDP  (Golgi apparatus)
   Genes: B4GALT1 or B4GALT2 or B4GALT5 or B4GALT3

19. MAR07353
   keratan sulfate I biosynthesis, precursor 18 + UDP-N-acetylglucosamine → H+ + keratan sulfate I biosynthesis, precursor 19 + UDP  (Golgi apparatus)
   Genes: B3GNT7 or B3GNT2 or B4GAT1 or QTGAL or B3GNT4 or B3GNT8 or B3GNT3

20. MAR07354, EC 2.8.2.-
   keratan sulfate I biosynthesis, precursor 19 + PAPS → H+ + keratan sulfate I biosynthesis, precursor 20 + PAP  (Golgi apparatus)
   Genes: CHST5 or CHST4 or CHST2 or CHST6

21. MAR07355
   keratan sulfate I biosynthesis, precursor 20 + UDP-galactose → H+ + keratan sulfate I biosynthesis, precursor 21 + UDP  (Golgi apparatus)
   Genes: B4GALT1 or B4GALT2 or B4GALT5 or B4GALT3

22. MAR07356
   keratan sulfate I biosynthesis, precursor 21 + UDP-N-acetylglucosamine → H+ + keratan sulfate I biosynthesis, precursor 22 + UDP  (Golgi apparatus)
   Genes: B3GNT7 or B3GNT2 or B4GAT1 or QTGAL or B3GNT4 or B3GNT8 or B3GNT3

23. MAR07357, EC 2.8.2.-
   keratan sulfate I biosynthesis, precursor 22 + PAPS → H+ + keratan sulfate I biosynthesis, precursor 23 + PAP  (Golgi apparatus)
   Genes: CHST5 or CHST4 or CHST2 or CHST6

24. MAR07358
   keratan sulfate I biosynthesis, precursor 23 + UDP-galactose → H+ + keratan sulfate I biosynthesis, precursor 24 + UDP  (Golgi apparatus)
   Genes: B4GALT1 or B4GALT2 or B4GALT5 or B4GALT3

25. MAR07359
   keratan sulfate I biosynthesis, precursor 24 + UDP-N-acetylglucosamine → H+ + keratan sulfate I biosynthesis, precursor 25 + UDP  (Golgi apparatus)
   Genes: B3GNT7 or B3GNT2 or B4GAT1 or QTGAL or B3GNT4 or B3GNT8 or B3GNT3

26. MAR07360, EC 2.8.2.-
   keratan sulfate I biosynthesis, precursor 25 + PAPS → H+ + keratan sulfate I biosynthesis, precursor 26 + PAP  (Golgi apparatus)
   Genes: CHST5 or CHST4 or CHST2 or CHST6

27. MAR07361
   keratan sulfate I biosynthesis, precursor 26 + UDP-galactose → H+ + keratan sulfate I biosynthesis, precursor 27 + UDP  (Golgi apparatus)
   Genes: B4GALT1 or B4GALT2 or B4GALT5 or B4GALT3

28. MAR07362
   keratan sulfate I biosynthesis, precursor 27 + UDP-N-acetylglucosamine → H+ + keratan sulfate I biosynthesis, precursor 28 + UDP  (Golgi apparatus)
   Genes: B3GNT7 or B3GNT2 or B4GAT1 or QTGAL or B3GNT4 or B3GNT8 or B3GNT3

29. MAR07363, EC 2.8.2.-
   keratan sulfate I biosynthesis, precursor 28 + PAPS → H+ + keratan sulfate I biosynthesis, precursor 29 + PAP  (Golgi apparatus)
   Genes: CHST5 or CHST4 or CHST2 or CHST6

30. MAR07364
   keratan sulfate I biosynthesis, precursor 29 + UDP-galactose → H+ + keratan sulfate I biosynthesis, precursor 30 + UDP  (Golgi apparatus)
   Genes: B4GALT1 or B4GALT2 or B4GALT5 or B4GALT3

31. MAR07365
   keratan sulfate I biosynthesis, precursor 30 + UDP-N-acetylglucosamine → H+ + keratan sulfate I biosynthesis, precursor 31 + UDP  (Golgi apparatus)
   Genes: B3GNT7 or B3GNT2 or B4GAT1 or QTGAL or B3GNT4 or B3GNT8 or B3GNT3

32. MAR07366, EC 2.8.2.-
   keratan sulfate I biosynthesis, precursor 31 + PAPS → H+ + keratan sulfate I biosynthesis, precursor 32 + PAP  (Golgi apparatus)
   Genes: CHST5 or CHST4 or CHST2 or CHST6

33. MAR07367
   keratan sulfate I biosynthesis, precursor 32 + UDP-galactose → H+ + keratan sulfate I biosynthesis, precursor 33 + UDP  (Golgi apparatus)
   Genes: B4GALT1 or B4GALT2 or B4GALT5 or B4GALT3

34. MAR07368
   keratan sulfate I biosynthesis, precursor 33 + UDP-N-acetylglucosamine → H+ + keratan sulfate I biosynthesis, precursor 34 + UDP  (Golgi apparatus)
   Genes: B3GNT7 or B3GNT2 or B4GAT1 or QTGAL or B3GNT4 or B3GNT8 or B3GNT3

35. MAR07369, EC 2.8.2.-
   keratan sulfate I biosynthesis, precursor 34 + PAPS → H+ + keratan sulfate I biosynthesis, precursor 35 + PAP  (Golgi apparatus)
   Genes: CHST5 or CHST4 or CHST2 or CHST6

36. MAR07370
   keratan sulfate I biosynthesis, precursor 35 + UDP-galactose → H+ + keratan sulfate I biosynthesis, precursor 36 + UDP  (Golgi apparatus)
   Genes: B4GALT1 or B4GALT2 or B4GALT5 or B4GALT3

37. MAR07371, EC 2.8.2.17, 2.8.2.21
   keratan sulfate I biosynthesis, precursor 36 + PAPS → H+ + keratan sulfate I + PAP  (Golgi apparatus)
   Genes: CHST3 or CHST7 or CHST1

38. MAR07442, EC 2.4.99.4
   CMP-N-acetylneuraminate + core 2 → CMP + H+ + keratan sulfate II biosynthesis, precursor 1  (Golgi apparatus)
   Genes: ST3GAL1 or ST3GAL4 or ST3GAL2

39. MAR07443
   keratan sulfate II biosynthesis, precursor 1 + UDP-galactose → H+ + keratan sulfate II biosynthesis, precursor 2 + UDP  (Golgi apparatus)
   Genes: B4GALT1 or B4GALT2 or B4GALT5 or B4GALT3

40. MAR07444
   keratan sulfate II biosynthesis, precursor 2 + UDP-N-acetylglucosamine → H+ + keratan sulfate II biosynthesis, precursor 3 + UDP  (Golgi apparatus)
   Genes: B3GNT7 or B3GNT2 or B4GAT1 or QTGAL or B3GNT4 or B3GNT8 or B3GNT3

41. MAR07445
   keratan sulfate II biosynthesis, precursor 3 + UDP-galactose → H+ + keratan sulfate II biosynthesis, precursor 4 + UDP  (Golgi apparatus)
   Genes: B4GALT1 or B4GALT2 or B4GALT5 or B4GALT3

42. MAR07446
   keratan sulfate II biosynthesis, precursor 4 + UDP-N-acetylglucosamine → H+ + keratan sulfate II biosynthesis, precursor 5 + UDP  (Golgi apparatus)
   Genes: B3GNT7 or B3GNT2 or B4GAT1 or QTGAL or B3GNT4 or B3GNT8 or B3GNT3

43. MAR07447, EC 2.8.2.-
   keratan sulfate II biosynthesis, precursor 5 + PAPS → H+ + keratan sulfate II biosynthesis, precursor 6 + PAP  (Golgi apparatus)
   Genes: CHST5 or CHST4 or CHST2 or CHST6

44. MAR07448
   keratan sulfate II biosynthesis, precursor 6 + UDP-galactose → H+ + keratan sulfate II biosynthesis, precursor 7 + UDP  (Golgi apparatus)
   Genes: B4GALT1 or B4GALT2 or B4GALT5 or B4GALT3

45. MAR07449
   keratan sulfate II biosynthesis, precursor 7 + UDP-N-acetylglucosamine → H+ + keratan sulfate II biosynthesis, precursor 8 + UDP  (Golgi apparatus)
   Genes: B3GNT7 or B3GNT2 or B4GAT1 or QTGAL or B3GNT4 or B3GNT8 or B3GNT3

46. MAR07450, EC 2.8.2.-
   keratan sulfate II biosynthesis, precursor 8 + PAPS → H+ + keratan sulfate II biosynthesis, precursor 9 + PAP  (Golgi apparatus)
   Genes: CHST5 or CHST4 or CHST2 or CHST6

47. MAR07451
   keratan sulfate II biosynthesis, precursor 9 + UDP-galactose → H+ + keratan sulfate II biosynthesis, precursor 10 + UDP  (Golgi apparatus)
   Genes: B4GALT1 or B4GALT2 or B4GALT5 or B4GALT3

48. MAR07452, EC 2.8.2.17, 2.8.2.21
   keratan sulfate II biosynthesis, precursor 10 + PAPS → H+ + keratan sulfate II (core 2-linked) + PAP  (Golgi apparatus)
   Genes: CHST3 or CHST7 or CHST1

49. MAR07471
   core 4 + 2 UDP-galactose → 2 H+ + keratan sulfate II (core 4-linked), biosynthesis, precursor 1 + 2 UDP  (Golgi apparatus)
   Genes: B4GALT1 or B4GALT2 or B4GALT5 or B4GALT3

50. MAR07472, EC 2.4.99.4
   CMP-N-acetylneuraminate + keratan sulfate II (core 4-linked), biosynthesis, precursor 1 → CMP + H+ + keratan sulfate II (core 4-linked), biosynthesis, precursor 2  (Golgi apparatus)
   Genes: ST3GAL1 or ST3GAL4 or ST3GAL2

51. MAR07473
   keratan sulfate II (core 4-linked), biosynthesis, precursor 2 + UDP-N-acetylglucosamine → H+ + keratan sulfate II (core 4-linked), biosynthesis, precursor 3 + UDP  (Golgi apparatus)
   Genes: B3GNT7 or B3GNT2 or B4GAT1 or QTGAL or B3GNT4 or B3GNT8 or B3GNT3

52. MAR07474
   keratan sulfate II (core 4-linked), biosynthesis, precursor 3 + UDP-galactose → H+ + keratan sulfate II (core 4-linked), biosynthesis, precursor 4 + UDP  (Golgi apparatus)
   Genes: B4GALT1 or B4GALT2 or B4GALT5 or B4GALT3

53. MAR07475
   keratan sulfate II (core 4-linked), biosynthesis, precursor 4 + UDP-N-acetylglucosamine → H+ + keratan sulfate II (core 4-linked), biosynthesis, precursor 5 + UDP  (Golgi apparatus)
   Genes: B3GNT7 or B3GNT2 or B4GAT1 or QTGAL or B3GNT4 or B3GNT8 or B3GNT3

54. MAR07476, EC 2.8.2.-
   keratan sulfate II (core 4-linked), biosynthesis, precursor 5 + PAPS → H+ + keratan sulfate II (core 4-linked), biosynthesis, precursor 6 + PAP  (Golgi apparatus)
   Genes: CHST5 or CHST4 or CHST2 or CHST6

55. MAR07477
   keratan sulfate II (core 4-linked), biosynthesis, precursor 6 + UDP-galactose → H+ + keratan sulfate II (core 4-linked), biosynthesis, precursor 7 + UDP  (Golgi apparatus)
   Genes: B4GALT1 or B4GALT2 or B4GALT5 or B4GALT3

56. MAR07478
   keratan sulfate II (core 4-linked), biosynthesis, precursor 7 + UDP-N-acetylglucosamine → H+ + keratan sulfate II (core 4-linked), biosynthesis, precursor 8 + UDP  (Golgi apparatus)
   Genes: B3GNT7 or B3GNT2 or B4GAT1 or QTGAL or B3GNT4 or B3GNT8 or B3GNT3

57. MAR07479, EC 2.8.2.-
   keratan sulfate II (core 4-linked), biosynthesis, precursor 8 + PAPS → H+ + keratan sulfate II (core 4-linked), biosynthesis, precursor 9 + PAP  (Golgi apparatus)
   Genes: CHST5 or CHST4 or CHST2 or CHST6

58. MAR07480
   keratan sulfate II (core 4-linked), biosynthesis, precursor 9 + UDP-galactose → H+ + keratan sulfate II (core 4-linked), biosynthesis, precursor 10 + UDP  (Golgi apparatus)
   Genes: B4GALT1 or B4GALT2 or B4GALT5 or B4GALT3

59. MAR07481, EC 2.8.2.17, 2.8.2.21
   keratan sulfate II (core 4-linked), biosynthesis, precursor 10 + PAPS → H+ + keratan sulfate II (core 4-linked) + PAP  (Golgi apparatus)
   Genes: CHST3 or CHST7 or CHST1

Genes: ST3GAL4, ST3GAL3, B3GNT7, B3GNT2, B4GAT1, QTGAL, B3GNT4, B3GNT8, B3GNT3, B4GALT1, B4GALT2, B4GALT5, B4GALT3, CHST5, CHST4, CHST2, CHST6, CHST3, CHST7, CHST1, ST3GAL1, ST3GAL2